output_orthofinder_from_LF82 (PaulineGHG/aucomana): TCA cycle III (animals)
Organism: an organism or community that the file does not name
8 reactions and 14 genes.

- 2-oxoglutarate + coenzyme A + NAD+ => succinyl-CoA + CO2 + NADH in the cytosol. 2-oxoglutarate dehydrogenase complex, encoded by (UTI89_C0721) or (UTI89_C5027).
- succinate + coenzyme A + ATP <=> succinyl-CoA + ADP + phosphate in the cytosol. Succinyl-CoA ligase [adP-forming] subunit alpha, encoded by UTI89_C0724.
- (S)-malate <=> H2O + fumarate in the cytosol. Fumarate hydratase class II, encoded by (UTI89_C4715) or (UTI89_C1799) or (UTI89_C1800).
- (S)-malate + NAD+ <=> oxaloacetate + NADH + H+ in the cytosol. Malate dehydrogenase, encoded by UTI89_C3667.
- acetyl-CoA + H2O + oxaloacetate => citrate + coenzyme A + H+ in the cytosol. Citrate synthase, encoded by UTI89_C0715.
- citrate <=> cis-aconitate + H2O in the cytosol. aconitate hydratase 2, encoded by (UTI89_C1547) or (UTI89_C0131).
- cis-aconitate + H2O <=> D-threo-isocitrate in the cytosol. cis-aconitate hydratase, encoded by (UTI89_C1547) or (UTI89_C0131).
- a ubiquinone + succinate => an ubiquinol + fumarate in the cytosol. Succinate dehydrogenase cytochrome b556 subunit, encoded by (UTI89_C0718) or (UTI89_C0719) or (UTI89_C0717) or (UTI89_C0720).

Genes: UTI89_C0721, UTI89_C5027, UTI89_C1547, UTI89_C0131, UTI89_C0715, UTI89_C4715, UTI89_C1799, UTI89_C1800, UTI89_C3667, UTI89_C0724, UTI89_C0718, UTI89_C0719, UTI89_C0717, UTI89_C0720